Bifidobacterium shunt in an organism or community that the file does not name
Subsystem of Generated by homology with MetaCyc database (JunGeng/Microbiota-D3), a genome-scale metabolic model of an organism or community that the file does not name. It holds 12 reactions and 16 genes.

1. L-lactate dehydrogenase, EC 1.1.1.27
   (S)-lactate + NAD+ <=> NADH + H+ + pyruvate  (system)
   Genes: WP_004610765.1
   Rhea 23447; KEGG R00703

2. glucokinase;alpha-D-glucopyranose 6-kinase;ATP:D-glucose 6-phosphotransferase;hexokinase, EC 2.7.1.1, 2.7.1.2
   ATP + D-Glucose => ADP + D-glucose-6-phosphate + H+  (system)
   Genes: WP_004609282.1 or WP_004609463.1
   Rhea 17825; KEGG R01786, R00299

3. phosphohexose isomerase;phosphoglucose isomerase;glucose-6-phosphate isomerase;Glucose-6-phosphate isomerase;glucose 6-phosphate isomerase, EC 5.3.1.9
   D-glucose-6-phosphate <=> beta-D-fructofuranose 6-phosphate  (system)
   Genes: WP_004608833.1
   Rhea 11819; KEGG R00771

4. glyceraldehyde-3-phosphate dehydrogenase;NAD-dependent glyceraldehyde-3-phosphate dehydrogenase;NAD+-dependent glyceraldehyde-3-phosphate dehydrogenase;glyceraldehyde 3-phosphate dehydrogenase, EC 1.2.1.12
   D-glyceraldehyde 3-phosphate + NAD+ + phosphate <=> 3-phospho-D-glyceroyl-phosphate + NADH + H+  (system)
   Genes: WP_039904727.1
   Rhea 10303; KEGG R01061

5. phosphoglycerate kinase;3-phosphoglycerate kinase, EC 2.7.2.3
   ATP + 3-phospho-D-glycerate <=> ADP + 3-phospho-D-glyceroyl-phosphate  (system)
   Genes: WP_004610966.1
   Rhea 14804; KEGG R01512

6. acetate kinase, EC 2.7.2.1
   acetate + ATP <=> acetyl phosphate + ADP  (system)
   Genes: WP_004608701.1 or WP_004610243.1
   Rhea 11355; KEGG R00315

7. 2,3-bisphosphoglycerate-independent phosphoglycerate mutase;2,3-bisphosphoglycerate-dependent phosphoglycerate mutase;cofactor-independent phosphoglycerate mutase, EC 5.4.2.12
   2-phospho-D-glycerate <=> 3-phospho-D-glycerate  (system)
   Genes: WP_004609077.1
   Rhea 15904; KEGG R01518

8. enolase;phosphoglycerate enolase;phosphopyruvate hydratase, EC 4.2.1.11
   2-phospho-D-glycerate <=> phosphoenolpyruvate + H2O  (system)
   Genes: WP_004608732.1 or WP_004609177.1
   Rhea 10167; KEGG R00658

9. pyruvate kinase, EC 2.7.1.40
   ADP + phosphoenolpyruvate + H+ => ATP + pyruvate  (system)
   Genes: WP_004609165.1 or WP_004609899.1
   Rhea 18157; KEGG R00200

10. transketolase;sedoheptulose-7-phosphate:D-glyceraldehyde-3-phosphate glycoaldehyde transferase, EC 2.2.1.1
   Sedoheptulose7-phosphate + D-glyceraldehyde 3-phosphate <=> ribose-5-phosphate + D-xylulose 5-phosphate  (system)
   Genes: WP_004609758.1
   Rhea 10511; KEGG R01641

11. ribose-5-phosphate isomerase;ribose-5-phosphate isomerase A;ribose 5-phosphate isomerase, EC 5.3.1.6
   ribose-5-phosphate <=> D-ribulose 5-phosphate  (system)
   Genes: WP_004610798.1
   Rhea 14660; KEGG R01056

12. ribulose-phosphate 3-epimerase;ribulose phosphate 3-epimerase;pentose-5-phosphate 3-epimerase, EC 5.1.3.1
   D-ribulose 5-phosphate <=> D-xylulose 5-phosphate  (system)
   Genes: WP_004609006.1
   Rhea 13680; KEGG R01529